coenzyme B/coenzyme M regeneration I (methanophenazine-dependent) in an organism or community that the file does not name
Subsystem of Oscillatoria-nigro-viridis (paromita98/RECONSTRUCTION-OF-GENOME-SCALE-METABOLIC-MODEL), a genome-scale metabolic model of an organism or community that the file does not name. It holds 3 reactions and 1 gene.

- H+ + CoM-S-S-CoB + Dihydromethanophenazine => CoM + HTP + Methanophenazine in the cytosol. Coenzyme B:coenzyme M:methanophenazine oxidoreductase (EC 1.8.98.1), no gene assigned. KEGG R04540; MetaNetX MNXR108955.
- 3 H+ [cytosol] + CoM-S-S-CoB [cytosol] + Dihydromethanophenazine [cytosol] <=> CoM [cytosol] + HTP [cytosol] + Methanophenazine [cytosol] + 2 H+ [extracellular space]. Coenzyme B:coenzyme M:methanophenazine oxidoreductase (chemiosmosis) (EC 1.8.98.1), no gene assigned.
- H2 + Coenzyme F420 => Reduced coenzyme F420 in the cytosol. Hydrogen:Coenzyme F420 oxidoreductase (EC 1.12.98.1), encoded by NC_019729_1_1696613_1697650. KEGG R03025; MetaNetX MNXR107897.